GDP-L-fucose biosynthesis I (from GDP-D-mannose) in an organism or community that the file does not name
Subsystem of ec042 (PaulineGHG/aucomana), a genome-scale metabolic model of an organism or community that the file does not name. It holds 3 reactions and 3 genes.

1. GDP-mannose 4,6-dehydratase (GDPMANDEHYDRA-RXN)
   GDP-α-D-mannose -> GDP-4-dehydro-α-D-rhamnose + H2O  (cytosol)
   Genes: EC042_2290

2. GDP-L-fucose synthetase (FCLEPIM-RXN)
   GDP-4-dehydro-α-D-rhamnose -> GDP-4-dehydro-6-deoxy-β-L-galactose  (cytosol)
   Genes: (EC042_2289) or (EC042_2288)

3. GDP-L-fucose synthetase (FCLREDUCT-RXN)
   GDP-4-dehydro-6-deoxy-β-L-galactose + NADPH + H+ -> GDP-β-L-fucose + NADP+  (cytosol)
   Genes: (EC042_2289) or (EC042_2288)

Genes: EC042_2289, EC042_2288, EC042_2290